# Fatty acid biosynthesis - Streptococcus mutans GS-5 (serotype c)
KEGG pathway smut00061
Organism: Streptococcus mutans GS-5 (serotype c) (Prokaryotes > Bacteria > Bacilli > Streptococcus)
The steps and any description are KEGG's general ones. This genome's genes are matched to them by orthology.
Class: Metabolism > Lipid metabolism

[Fatty acid biosynthesis, elongation (module M00083, complete in this genome)]
1. Acetyl-[acyl-carrier protein] + Malonyl-[acyl-carrier protein] => Acetoacetyl-[acp]. Acetyl-[acyl-carrier protein] + Malonyl-[acyl-carrier protein] <=> Acetoacetyl-[acp] + CO2 + Acyl-carrier protein (R04355, EC 2.3.1.179). Catalysed by 3-oxoacyl-[acyl-carrier-protein] synthase II: SMUGS5_07875.
2. Acetoacetyl-[acp] <=> (3R)-3-Hydroxybutanoyl-[acyl-carrier protein]. (3R)-3-Hydroxybutanoyl-[acyl-carrier protein] + NADP+ <=> Acetoacetyl-[acp] + NADPH + H+ (R04533, EC 1.1.1.100). Catalysed by 3-oxoacyl-[acyl-carrier protein] reductase: fabG (SMUGS5_07880).
3. (3R)-3-Hydroxybutanoyl-[acyl-carrier protein] <=> But-2-enoyl-[acyl-carrier protein]. (3R)-3-Hydroxybutanoyl-[acyl-carrier protein] <=> But-2-enoyl-[acyl-carrier protein] + H2O (R04428, EC 4.2.1.59). Catalysed by 3-hydroxyacyl-[acyl-carrier-protein] dehydratase: fabZ (SMUGS5_07865).
4. But-2-enoyl-[acyl-carrier protein] <=> Butyryl-[acp]. Butyryl-[acp] + NAD+ <=> But-2-enoyl-[acyl-carrier protein] + NADH + H+ (R04429, EC 1.3.1.9). Catalysed by enoyl-[acyl-carrier protein] reductase II: SMUGS5_05975, SMUGS5_07890.
5. Butyryl-[acp] + Malonyl-[acyl-carrier protein] => 3-Oxohexanoyl-[acp]. Butyryl-[acp] + Malonyl-[acyl-carrier protein] <=> 3-Oxohexanoyl-[acp] + CO2 + Acyl-carrier protein (R04952, EC 2.3.1.179). Catalysed by 3-oxoacyl-[acyl-carrier-protein] synthase II: SMUGS5_07875.
6. 3-Oxohexanoyl-[acp] <=> (3R)-3-Hydroxyhexanoyl-[acyl-carrier protein]. (3R)-3-Hydroxyhexanoyl-[acyl-carrier protein] + NADP+ <=> 3-Oxohexanoyl-[acp] + NADPH + H+ (R04953, EC 1.1.1.100). Catalysed by 3-oxoacyl-[acyl-carrier protein] reductase: fabG.
7. (3R)-3-Hydroxyhexanoyl-[acyl-carrier protein] <=> trans-Hex-2-enoyl-[acp]. (3R)-3-Hydroxyhexanoyl-[acyl-carrier protein] <=> trans-Hex-2-enoyl-[acp] + H2O (R04954, EC 4.2.1.59). Catalysed by 3-hydroxyacyl-[acyl-carrier-protein] dehydratase: fabZ.
8. trans-Hex-2-enoyl-[acp] <=> Hexanoyl-[acp]. Hexanoyl-[acp] + NAD+ <=> trans-Hex-2-enoyl-[acp] + NADH + H+ (R04955, EC 1.3.1.9). Catalysed by enoyl-[acyl-carrier protein] reductase II: SMUGS5_05975, SMUGS5_07890.
9. Hexanoyl-[acp] + Malonyl-[acyl-carrier protein] => 3-Oxooctanoyl-[acp]. Hexanoyl-[acp] + Malonyl-[acyl-carrier protein] <=> 3-Oxooctanoyl-[acp] + CO2 + Acyl-carrier protein (R04957, EC 2.3.1.179). Catalysed by 3-oxoacyl-[acyl-carrier-protein] synthase II: SMUGS5_07875.
10. 3-Oxooctanoyl-[acp] <=> (3R)-3-Hydroxyoctanoyl-[acyl-carrier protein]. (3R)-3-Hydroxyoctanoyl-[acyl-carrier protein] + NADP+ <=> 3-Oxooctanoyl-[acp] + NADPH + H+ (R04536, EC 1.1.1.100). Catalysed by 3-oxoacyl-[acyl-carrier protein] reductase: fabG.
11. (3R)-3-Hydroxyoctanoyl-[acyl-carrier protein] <=> trans-Oct-2-enoyl-[acp]. (3R)-3-Hydroxyoctanoyl-[acyl-carrier protein] <=> trans-Oct-2-enoyl-[acp] + H2O (R04537, EC 4.2.1.59). Catalysed by 3-hydroxyacyl-[acyl-carrier-protein] dehydratase: fabZ.
12. trans-Oct-2-enoyl-[acp] <=> Octanoyl-[acp]. Octanoyl-[acp] + NAD+ <=> trans-Oct-2-enoyl-[acp] + NADH + H+ (R04958, EC 1.3.1.9). Catalysed by enoyl-[acyl-carrier protein] reductase II: SMUGS5_05975, SMUGS5_07890.
13. Octanoyl-[acp] + Malonyl-[acyl-carrier protein] => 3-Oxodecanoyl-[acp]. Octanoyl-[acp] + Malonyl-[acyl-carrier protein] <=> 3-Oxodecanoyl-[acp] + CO2 + Acyl-carrier protein (R04960, EC 2.3.1.179). Catalysed by 3-oxoacyl-[acyl-carrier-protein] synthase II: SMUGS5_07875.
14. 3-Oxodecanoyl-[acp] <=> (3R)-3-Hydroxydecanoyl-[acyl-carrier protein]. (3R)-3-Hydroxydecanoyl-[acyl-carrier protein] + NADP+ <=> 3-Oxodecanoyl-[acp] + NADPH (R04534, EC 1.1.1.100). Catalysed by 3-oxoacyl-[acyl-carrier protein] reductase: fabG.
15. (3R)-3-Hydroxydecanoyl-[acyl-carrier protein] <=> trans-Dec-2-enoyl-[acp]. (3R)-3-Hydroxydecanoyl-[acyl-carrier protein] <=> trans-Dec-2-enoyl-[acp] + H2O (R04535, EC 4.2.1.59). Catalysed by 3-hydroxyacyl-[acyl-carrier-protein] dehydratase: fabZ.
16. trans-Dec-2-enoyl-[acp] <=> Decanoyl-[acp]. Decanoyl-[acp] + NAD+ <=> trans-Dec-2-enoyl-[acp] + NADH + H+ (R04961, EC 1.3.1.9). Catalysed by enoyl-[acyl-carrier protein] reductase II: SMUGS5_05975, SMUGS5_07890.
17. Decanoyl-[acp] + Malonyl-[acyl-carrier protein] => 3-Oxododecanoyl-[acp]. Decanoyl-[acp] + Malonyl-[acyl-carrier protein] <=> 3-Oxododecanoyl-[acp] + CO2 + Acyl-carrier protein (R04963, EC 2.3.1.179). Catalysed by 3-oxoacyl-[acyl-carrier-protein] synthase II: SMUGS5_07875.
18. 3-Oxododecanoyl-[acp] <=> (3R)-3-Hydroxydodecanoyl-[acyl-carrier protein]. (3R)-3-Hydroxydodecanoyl-[acyl-carrier protein] + NADP+ <=> 3-Oxododecanoyl-[acp] + NADPH + H+ (R04964, EC 1.1.1.100). Catalysed by 3-oxoacyl-[acyl-carrier protein] reductase: fabG.
19. (3R)-3-Hydroxydodecanoyl-[acyl-carrier protein] <=> trans-Dodec-2-enoyl-[acp]. (3R)-3-Hydroxydodecanoyl-[acyl-carrier protein] <=> trans-Dodec-2-enoyl-[acp] + H2O (R04965, EC 4.2.1.59). Catalysed by 3-hydroxyacyl-[acyl-carrier-protein] dehydratase: fabZ.
20. trans-Dodec-2-enoyl-[acp] <=> Dodecanoyl-[acyl-carrier protein]. Dodecanoyl-[acyl-carrier protein] + NAD+ <=> trans-Dodec-2-enoyl-[acp] + NADH + H+ (R04724, EC 1.3.1.9). Catalysed by enoyl-[acyl-carrier protein] reductase II: SMUGS5_05975, SMUGS5_07890.
21. Dodecanoyl-[acyl-carrier protein] + Malonyl-[acyl-carrier protein] => 3-Oxotetradecanoyl-[acp]. Dodecanoyl-[acyl-carrier protein] + Malonyl-[acyl-carrier protein] <=> 3-Oxotetradecanoyl-[acp] + CO2 + Acyl-carrier protein (R04726, EC 2.3.1.179). Catalysed by 3-oxoacyl-[acyl-carrier-protein] synthase II: SMUGS5_07875.
22. 3-Oxotetradecanoyl-[acp] <=> (3R)-3-Hydroxytetradecanoyl-[acyl-carrier protein]. (3R)-3-Hydroxytetradecanoyl-[acyl-carrier protein] + NADP+ <=> 3-Oxotetradecanoyl-[acp] + NADPH + H+ (R04566, EC 1.1.1.100). Catalysed by 3-oxoacyl-[acyl-carrier protein] reductase: fabG.
23. (3R)-3-Hydroxytetradecanoyl-[acyl-carrier protein] <=> trans-Tetradec-2-enoyl-[acp]. (3R)-3-Hydroxytetradecanoyl-[acyl-carrier protein] <=> trans-Tetradec-2-enoyl-[acp] + H2O (R04568, EC 4.2.1.59). Catalysed by 3-hydroxyacyl-[acyl-carrier-protein] dehydratase: fabZ.
24. trans-Tetradec-2-enoyl-[acp] <=> Tetradecanoyl-[acp]. Tetradecanoyl-[acp] + NAD+ <=> trans-Tetradec-2-enoyl-[acp] + NADH + H+ (R04966, EC 1.3.1.9). Catalysed by enoyl-[acyl-carrier protein] reductase II: SMUGS5_05975, SMUGS5_07890.
25. Tetradecanoyl-[acp] + Malonyl-[acyl-carrier protein] => 3-Oxohexadecanoyl-[acp]. Tetradecanoyl-[acp] + Malonyl-[acyl-carrier protein] <=> 3-Oxohexadecanoyl-[acp] + CO2 + Acyl-carrier protein (R04968, EC 2.3.1.179). Catalysed by 3-oxoacyl-[acyl-carrier-protein] synthase II: SMUGS5_07875.
26. 3-Oxohexadecanoyl-[acp] <=> (3R)-3-Hydroxypalmitoyl-[acyl-carrier protein]. (3R)-3-Hydroxypalmitoyl-[acyl-carrier protein] + NADP+ <=> 3-Oxohexadecanoyl-[acp] + NADPH + H+ (R04543, EC 1.1.1.100). Catalysed by 3-oxoacyl-[acyl-carrier protein] reductase: fabG.
27. (3R)-3-Hydroxypalmitoyl-[acyl-carrier protein] <=> trans-Hexadec-2-enoyl-[acp]. (3R)-3-Hydroxypalmitoyl-[acyl-carrier protein] <=> trans-Hexadec-2-enoyl-[acp] + H2O (R04544, EC 4.2.1.59). Catalysed by 3-hydroxyacyl-[acyl-carrier-protein] dehydratase: fabZ.
28. trans-Hexadec-2-enoyl-[acp] <=> Hexadecanoyl-[acp]. Hexadecanoyl-[acp] + NAD+ <=> trans-Hexadec-2-enoyl-[acp] + NADH + H+ (R04969, EC 1.3.1.9). Catalysed by enoyl-[acyl-carrier protein] reductase II: SMUGS5_05975, SMUGS5_07890.

[Fatty acid biosynthesis, initiation (module M00082, complete in this genome)]
1. Acetyl-CoA <=> Malonyl-CoA. ATP + Acetyl-CoA + HCO3- <=> ADP + Orthophosphate + Malonyl-CoA (R00742, EC 6.4.1.2). Catalysed by acetyl-CoA carboxylase, biotin carboxylase subunit: SMUGS5_07860; acetyl-CoA carboxylase carboxyl transferase subunit alpha: SMUGS5_07850; acetyl-CoA carboxylase carboxyl transferase subunit beta: SMUGS5_07855; acetyl-CoA carboxylase biotin carboxyl carrier protein: SMUGS5_07870.
2. Malonyl-CoA => Malonyl-[acyl-carrier protein]. Malonyl-CoA + Acyl-carrier protein <=> CoA + Malonyl-[acyl-carrier protein] (R01626, EC 2.3.1.39). Catalysed by [acyl-carrier-protein] S-malonyltransferase: SMUGS5_07885.
3. From the substrate of step 1: Acetyl-CoA => Acetyl-[acyl-carrier protein]. Reaction R01624. No gene is listed for this step.
4. Acetyl-[acyl-carrier protein] + Malonyl-[acyl-carrier protein] => Acetoacetyl-[acp]. Reaction R04355 (SMUGS5_07875), as in step 1 of module M00083.
* Alternative to steps 3-4: Acetyl-CoA + Malonyl-[acyl-carrier protein] => Acetoacetyl-[acp]. Acetyl-CoA + Malonyl-[acyl-carrier protein] <=> Acetoacetyl-[acp] + CoA + CO2 (R10707, EC 2.3.1.180). Catalysed by 3-oxoacyl-[acyl-carrier-protein] synthase III: SMUGS5_07900.

[Further reactions]
* Acyl-[acyl-carrier protein] + Malonyl-[acyl-carrier protein] => 3-Oxoacyl-[acyl-carrier protein]. Acyl-[acyl-carrier protein] + Malonyl-[acyl-carrier protein] <=> 3-Oxoacyl-[acyl-carrier protein] + CO2 + Acyl-carrier protein (R02768, EC 2.3.1.179). Catalysed by 3-oxoacyl-[acyl-carrier-protein] synthase II: SMUGS5_07875.
* 3-Oxoacyl-[acyl-carrier protein] <=> (3R)-3-Hydroxyacyl-[acyl-carrier protein]. (3R)-3-Hydroxyacyl-[acyl-carrier protein] + NADP+ <=> 3-Oxoacyl-[acyl-carrier protein] + NADPH + H+ (R02767, EC 1.1.1.100). Catalysed by 3-oxoacyl-[acyl-carrier protein] reductase: fabG.
* (3R)-3-Hydroxyacyl-[acyl-carrier protein] <=> trans-2,3-Dehydroacyl-[acyl-carrier protein]. (3R)-3-Hydroxyacyl-[acyl-carrier protein] <=> trans-2,3-Dehydroacyl-[acyl-carrier protein] + H2O (R10208, EC 4.2.1.59). Catalysed by 3-hydroxyacyl-[acyl-carrier-protein] dehydratase: fabZ.
* trans-2,3-Dehydroacyl-[acyl-carrier protein] <=> Acyl-[acyl-carrier protein]. Acyl-[acyl-carrier protein] + NAD+ <=> trans-2,3-Dehydroacyl-[acyl-carrier protein] + NADH + H+ (R01403, EC 1.3.1.9). Catalysed by enoyl-[acyl-carrier protein] reductase II: SMUGS5_05975, SMUGS5_07890.
* Hexadecanoyl-[acp] + Malonyl-[acyl-carrier protein] => 3-Oxostearoyl-[acp]. Hexadecanoyl-[acp] + Malonyl-[acyl-carrier protein] <=> 3-Oxostearoyl-[acp] + Acyl-carrier protein + CO2 (R07762, EC 2.3.1.179). Catalysed by 3-oxoacyl-[acyl-carrier-protein] synthase II: SMUGS5_07875.
* 3-Oxostearoyl-[acp] <=> (3R)-3-Hydroxyoctadecanoyl-[acyl-carrier protein]. 3-Oxostearoyl-[acp] + NADPH + H+ <=> (3R)-3-Hydroxyoctadecanoyl-[acyl-carrier protein] + NADP+ (R07763, EC 1.1.1.100). Catalysed by 3-oxoacyl-[acyl-carrier protein] reductase: fabG.
* (3R)-3-Hydroxyoctadecanoyl-[acyl-carrier protein] <=> (2E)-Octadecenoyl-[acp]. (3R)-3-Hydroxyoctadecanoyl-[acyl-carrier protein] <=> (2E)-Octadecenoyl-[acp] + H2O (R07764, EC 2.3.1.-, 4.2.1.-). Catalysed by 3-hydroxyacyl-[acyl-carrier-protein] dehydratase: fabZ.
* (2E)-Octadecenoyl-[acp] <=> Octadecanoyl-[acyl-carrier protein]. (2E)-Octadecenoyl-[acp] + NADH + H+ <=> Octadecanoyl-[acyl-carrier protein] + NAD+ (R07765, EC 1.3.1.9). Catalysed by enoyl-[acyl-carrier protein] reductase II: SMUGS5_05975, SMUGS5_07890.
* trans-Dec-2-enoyl-[acp] <=> cis-Dec-3-enoyl-[acp] (R07639, EC 5.3.3.14). Catalysed by trans-2-decenoyl-[acyl-carrier protein] isomerase: SMUGS5_07910.

[Other genes on the map]
* SMUGS5_00115: acyl carrier protein [K02078]
* acpP (SMUGS5_07895): acyl carrier protein [K02078]

[Modules complete in this genome]
* Fatty acid biosynthesis, initiation (M00082)
* Fatty acid biosynthesis, elongation (M00083)
